Methionine and cysteine metabolism in Mogibacterium timidum ATCC 33093
Subsystem of AGORA 1.03 Mogibacterium timidum ATCC 33093, a genome-scale metabolic model of Mogibacterium timidum ATCC 33093. It holds 13 reactions and 7 genes.

1. S-adenosylhomocysteine nucleosidase reversible (AHCYSNS_r), EC 3.2.2.9
   S-Adenosyl-L-homocysteine + H2O <=> Adenine + S-Ribosyl-L-homocysteine  (cytosol)
   Genes: g.212219.CDS.1032 and g.212219.CDS.1032

2. ribosylhomocysteinase (RHC)
   H2O + S-Ribosyl-L-homocysteine => L-homocysteine + D-ribose  (cytosol)

3. O-Acetyl-L-homoserine acetate-lyase (AHSERL3)
   O-Acetyl-L-homoserine + Reduced thioredoxin + thiosulfate(2-) <=> acetate + H+ + L-homocysteine + Sulfite + Oxidized thioredoxin  (cytosol)
   Genes: g.212219.CDS.978

4. cysteine synthase (Thiosulfate) (CYSS3r)
   O-Acetyl-L-serine + Reduced thioredoxin + thiosulfate(2-) <=> acetate + L-cysteine + H+ + Sulfite + Oxidized thioredoxin  (cytosol)
   Genes: g.212219.CDS.1465

5. Cystathionine Beta-Synthase (CYSTS), EC 4.2.1.22
   L-homocysteine + L-serine => L-cystathionine + H2O  (cytosol)

6. Cystathionine G-Lyase (CYSTGL), EC 4.4.1.1
   L-cystathionine + H2O => 2-Oxobutanoate + L-cysteine + Ammonium  (cytosol)

7. S-ribosylhomocysteine cleavage enzyme (RHCCE), EC 4.4.1.21
   S-Ribosyl-L-homocysteine => 4,5-dihydroxy-2,3-pentanedione + L-homocysteine  (cytosol)
   Genes: g.212219.CDS.1623

8. O-acetylhomoserine (thiol)-lyase (AHSERL2), EC 2.5.1.49
   O-Acetyl-L-homoserine + Hydrogen sulfide => acetate + H+ + L-homocysteine  (cytosol)
   Genes: g.212219.CDS.978

9. homoserine O-succinyltransferase (HSST), EC 2.3.1.46
   L-homoserine + Succinyl-CoA => CoA + O-Succinyl-L-homoserine  (cytosol)
   Genes: g.212219.CDS.667

10. O-succinylhomoserine lyase (H2S), irreversible (SHSL2), EC 2.5.1.-, 2.5.1.48
   Hydrogen sulfide + O-Succinyl-L-homoserine => H+ + L-homocysteine + Succinate  (cytosol)
   Genes: g.212219.CDS.978

11. Methionine Adenosyltransferase (METAT), EC 2.5.1.6
   ATP + H2O + L-methionine => S-Adenosyl-L-methionine + phosphate + Diphosphate  (cytosol)
   Genes: g.212219.CDS.1417

12. Serine acetyltransferase (EC 2.3.1.30) (SERATi)
   Acetyl-CoA + L-serine => O-Acetyl-L-serine + CoA  (cytosol)
   Genes: g.212219.CDS.301

13. cysteine synthase (CYSS), EC 2.5.1.47, 2.5.1.65
   O-Acetyl-L-serine + Hydrogen sulfide => acetate + L-cysteine + H+  (cytosol)
   Genes: g.212219.CDS.1465